Carbon fixation in photosynthetic organisms in an organism or community that the file does not name
Subsystem of cobraModels (diCenzo-GC/S_meliloti_pSymA_swapping), a genome-scale metabolic model of an organism or community that the file does not name. It holds 5 reactions and 13 genes.
The model file names no subsystems; reactions are grouped by the subsystem or pathway that their identifiers have in BiGG, VMH, KEGG or MetaCyc, so a group may be only a fragment of its pathway.

1. D-Fructose-6-phosphate D-erythrose-4-phosphate-lyase, EC 4.1.2.22
   H+ + Phosphate + D-fructose-6-phosphate → H2O + Acetylphosphate + D-Erythrose4-phosphate  (cytosol)
   Genes: (smc04146) or ((smc04146) or (Annotated_BL225C.CDS.11287))

2. D-Fructose 6-phosphate:D-glyceraldehyde-3-phosphate glycolaldehyde, EC 2.2.1.1
   D-fructose-6-phosphate + Glyceraldehyde3-phosphate ⇌ D-Erythrose4-phosphate + D-Xylulose5-phosphate  (cytosol)
   Genes: ((smc03978 or Annotated_BL225C.CDS.13179 or smc02342) or smc00269 or smc00270) or (((smc03978 or smc02342) or smc00269 or smc00270))

3. Sedoheptulose 1,7-bisphosphate D-glyceraldehyde-3-phosphate-lyase, EC 4.1.2.-, 4.1.2.13
   Sedoheptulose 1,7-bisphosphate ⇌ D-Erythrose4-phosphate + Glycerone-phosphate  (cytosol)
   Genes: ((Annotated_BL225C.CDS.12532 or Annotated_BL225C.CDS.13180) or smc03983) or ((smc03983))

4. ATP:D-ribulose-5-phosphate 1-phosphotransferase, EC 2.7.1.19
   ATP + D-Ribulose5-phosphate ⇌ D-Ribulose 1,5-bisphosphate + ADP  (cytosol)
   Genes: Annotated_BL225C.CDS.13178

5. D-Ribulose 1,5-bisphosphate carboxy-lyase (dimerizing), EC 4.1.1.39
   H2O + CO2 + D-Ribulose 1,5-bisphosphate ⇌ 2 H+ + 2 3-Phosphoglycerate  (cytosol)
   Genes: Annotated_BL225C.CDS.13182 or Annotated_BL225C.CDS.13181

Genes: Annotated_BL225C.CDS.13182, Annotated_BL225C.CDS.13181, smc04146, Annotated_BL225C.CDS.11287, smc03978, Annotated_BL225C.CDS.13179, smc02342, smc00269, smc00270, Annotated_BL225C.CDS.13178, Annotated_BL225C.CDS.12532, Annotated_BL225C.CDS.13180, smc03983